One subsystem of 909952.3 (emmamglass/PATHGENN), a genome-scale metabolic model of Cutibacterium acnes 266: 3 reactions and 1 gene.
The model file names no subsystems; reactions are grouped by the subsystem or pathway that their identifiers have in BiGG, VMH, KEGG or MetaCyc, so a group may be only a fragment of its pathway.
Gene identifiers with a prefix, such as mgg:MPLG2_2121, appear to be sequence matches in KEGG and can belong to other species.

- FADH2 + 4,4'-Diaponeurosporene → (6E,8E,10E,12E,14E,16E,18E)-2,6,10,15,19,23-hexamethyltetracosa-2,6,8,10,12,14,16,18,22-nonaene + FAD in the cytosol. 4,4'-Diapophytoene:Fad Oxidoreductase (EC 1.3.8.2), encoded by mgg:MPLG2_2121.
- (6E,8E,10E,12E,14E,16E,18E)-2,6,10,15,19,23-hexamethyltetracosa-2,6,8,10,12,14,16,18,22-nonaene + FADH2 → FAD + (6E,8E,10E,12E,14E,18E)-2,6,10,15,19,23-hexamethyltetracosa-2,6,8,10,12,14,18,22-octaene in the cytosol. 4,4'-Diapophytoene:Fad Oxidoreductase (EC 1.3.8.2), encoded by mgg:MPLG2_2121.
- (6E,8E,10E,12E,14E,18E)-2,6,10,15,19,23-hexamethyltetracosa-2,6,8,10,12,14,18,22-octaene + FADH2 → Dehydrosqualene + FAD in the cytosol. 4,4'-Diapophytoene:Fad Oxidoreductase (EC 1.3.8.2), encoded by mgg:MPLG2_2121.

Subsystem: staphyloxanthin biosynthesis